Fructose and mannose metabolism in Syntrophomonas wolfei subsp. wolfei str. Goettingen G311
Subsystem of KBase model GCF_000014725.1, a genome-scale metabolic model of Syntrophomonas wolfei subsp. wolfei str. Goettingen G311. It holds 3 reactions and 3 genes.
The model file names no subsystems; reactions are grouped by the subsystem or pathway that their identifiers have in BiGG, VMH, KEGG or MetaCyc, so a group may be only a fragment of its pathway.

reaction | equation | compartment | EC | gene rule | PMID
D-Fructose 1-phosphate D-glyceraldehyde-3-phosphate-lyase | D-fructose-1-phosphate <=> Glycerone-phosphate + D-Glyceraldehyde | cytosol | 4.1.2.13 | SWOL_RS12495 | -
GDP-L-fucose:NADP+ 4-oxidoreductase (3,5-epimerizing) | NADP + GDP-L-fucose <=> NADPH + H+ + GDP-4-dehydro-D-rhamnose | cytosol | 1.1.1.271 | SWOL_RS03135 | -
D-Mannose 6-phosphate 1,6-phosphomutase | D-mannose-6-phosphate <=> D-Mannose1-phosphate | cytosol | 5.4.2.8 | SWOL_RS11135 | -

Genes: SWOL_RS12495, SWOL_RS03135, SWOL_RS11135